Pathway: Taurine and hypotaurine metabolism - Alteromonas macleodii Black Sea 11
KEGG pathway amk00430
Organism: Alteromonas macleodii Black Sea 11 (Prokaryotes > Bacteria > other Gammaproteobacteria > Alteromonas)
Projected from a reference pathway through KEGG orthologs, so not all of it need apply to this organism.
Class: Metabolism > Metabolism of other amino acids

Phosphate acetyltransferase-acetate kinase pathway, acetyl-CoA => acetate (module M00579, complete in this genome):
Step 1: Acetyl-CoA <=> Acetyl phosphate. Acetyl-CoA + Orthophosphate <=> CoA + Acetyl phosphate (R00230, EC 2.3.1.8). Catalysed by phosphate acetyltransferase: AMBLS11_06745.
Step 2: Acetyl phosphate <=> Acetate. ATP + Acetate <=> ADP + Acetyl phosphate (R00315, EC 2.7.2.1). Catalysed by acetate kinase: AMBLS11_06740.

Further reactions:
- L-Cysteate => Taurine. L-Cysteate <=> Taurine + CO2 (R01682, EC 4.1.1.15). Catalysed by glutamate decarboxylase: AMBLS11_16850.
- L-Glutamate => 2-Oxoglutarate. L-Glutamate + NAD+ + H2O <=> 2-Oxoglutarate + Ammonia + NADH + H+ (R00243, EC 1.4.1.2). Catalysed by glutamate dehydrogenase: AMBLS11_09380.
- Taurine => 5-L-Glutamyl-taurine. (5-L-Glutamyl)-peptide + Taurine <=> Peptide + 5-L-Glutamyl-taurine (R01687, EC 2.3.2.2). Catalysed by gamma-glutamyltranspeptidase / glutathione hydrolase: AMBLS11_01880, AMBLS11_02425, AMBLS11_10330.
- L-Alanine <=> Pyruvate. L-Alanine + NAD+ + H2O <=> Pyruvate + Ammonia + NADH + H+ (R00396, EC 1.4.1.1). Catalysed by alanine dehydrogenase: AMBLS11_09845.
- 3-Sulfino-L-alanine => Hypotaurine. 3-Sulfino-L-alanine <=> Hypotaurine + CO2 (R02466, EC 4.1.1.15). Catalysed by glutamate decarboxylase: AMBLS11_16850.

Compounds on the reference map, across all species:
Pyruvate; Acetyl-CoA; L-Glutamate; 2-Oxoglutarate; Acetate; L-Alanine; Acetaldehyde; Sulfite; L-Cysteine; Acetyl phosphate; Taurine; L-Cysteate; Hypotaurine; Sulfoacetaldehyde; 3-Sulfino-L-alanine; Cysteamine; Taurocyamine; N-Phosphotaurocyamine; Taurocholate; 2-Hydroxyethanesulfonate; 5-L-Glutamyl-taurine; Aminoacetaldehyde; Sulfoacetate; Sulfoacetyl-CoA

Modules complete in this genome:
- Phosphate acetyltransferase-acetate kinase pathway, acetyl-CoA => acetate (M00579)

Related pathways:
- Cysteine and methionine metabolism; Cyanoamino acid metabolism; Glutathione metabolism; Pyruvate metabolism; Sulfur metabolism
